L-tryptophan degradation to 2-amino-3-carboxymuconate semialdehyde in Flagellimonas algicola
Subsystem of Allomuricauda_algicola (AuReMe/HoloInteract), a genome-scale metabolic model of Flagellimonas algicola. It holds 3 reactions and 3 genes.

1. kynureninase (3-HYDROXY-KYNURENINASE-RXN)
   3-hydroxy-L-kynurenine + H2O → H+ + 3-hydroxyanthranilate + L-alanine  (cytosol)
   Genes: FGG15_RS16495

2. 3-hydroxyanthranilate 3,4-dioxygenase (1.13.11.6-RXN)
   3-hydroxyanthranilate + dioxygen → 2-amino-3-carboxymuconate-6-semialdehyde  (cytosol)
   Genes: FGG15_RS13915

3. tryptophan 2,3-dioxygenase (RXN-8665)
   L-tryptophan + dioxygen → N-Formyl-L-kynurenine  (cytosol)
   Genes: FGG15_RS14130